De Novo Triacylglycerol Biosynthesis TG(15:0/16:1(9Z)/20:4(8Z,11Z,14Z,17Z)) (SMP0088823, PW089842)

Organism: Rattus norvegicus
Category: Metabolic

Summary
A triglyceride (TG, triacylglycerol, TAG, or triacylglyceride) is an ester derived from glycerol and three fatty acids. Triglycerides are the main constituents of body fat in humans and other animals, as well as vegetable fat. They are also present in the blood to enable the bidirectional transference of adipose fat and blood glucose from the liver, and are a major component of human skin oils (Wikipedia). De novo biosynthesis of triglycerides is also known as the phosphatidic acid pathway, and it is mainly associated with the liver and adipose tissue. All membrane-localized enzymes are coloured dark green in the image. First, dihydroxyacetone phosphate (or glycerone phosphate) from glycolysis is used by the cytosolic enzyme glycerol-3-phosphate dehydrogenase [NAD(+)] to synthesize sn-glycerol 3-phosphate. Second, the mitochondrial outer membrane enzyme glycerol-3-phosphate acyltransferase esterifies an acyl-group to the sn-1 position of sn-glycerol 3-phosphate to form 1-acyl-sn-glycerol 3-phosphate (lysophosphatidic acid or LPA). The next three steps are localized to the endoplasmic reticulum membrane. The enzyme 1-acyl-sn-glycerol-3-phosphate acyltransferase converts LPA into phosphatidic acid (1,2-diacyl-sn-glycerol 3-phosphate) by esterifying an acyl-group to the sn-2 position of the glycerol backbone. Next, magnesium-dependent phosphatidate phosphatase catalyzes the conversion of phosphatidic acid into diacylglycerol. Last, the enzyme diacylglycerol O-acyltransferase synthesizes triacylglycerol from diacylglycerol and a fatty acyl-CoA.

Reactions
1. NADH + Dihydroxyacetone phosphate + Hydrogen Ion => NAD + Glycerol 3-phosphate; enzyme: Glycerol-3-phosphate dehydrogenase [NAD(+)], cytoplasmic (Gpd1l)
2. Pentadecanoyl-CoA + Glycerol 3-phosphate => Coenzyme A + LPA(15:0/0:0); enzyme: Glycerol-3-phosphate acyltransferase 2, mitochondrial (Gpat2)
3. Transport: LPA(15:0/0:0) [Mitochondrial Outer Membrane] => LPA(15:0/0:0) [Endoplasmic Reticulum Membrane]
4. LPA(15:0/0:0) + Palmitoleyl-CoA => Coenzyme A + PA(15:0/16:1(9Z)); enzyme: 1-acylglycerol-3-phosphate O-acyltransferase 1
5. Water + PA(15:0/16:1(9Z)) => DG(15:0/16:1(9Z)/0:0) + Phosphate; enzyme: Lipin 2
6. DG(15:0/16:1(9Z)/0:0) + Eicosatetraenoyl-CoA => TG(15:0/16:1(9Z)/20:4(8Z,11Z,14Z,17Z)) + Coenzyme A; enzyme: Diacylglycerol O-acyltransferase (Dgat1)

Linked pathways
Glycolysis via Dihydroxyacetone phosphate

Proteins
Glycerol-3-phosphate dehydrogenase [NAD(+)] (Gpd1l, D3ZAP9); Glycerol-3-phosphate acyltransferase 2, mitochondrial (Gpat2, D3ZI76); 1-acylglycerol-3-phosphate O-acyltransferase 1; Lipin 2; Diacylglycerol O-acyltransferase 1 (Dgat1, Q9ERM3)

Metabolites
Coenzyme A; DG(15:0/16:1(9Z)/0:0); Dihydroxyacetone phosphate; Eicosatetraenoyl-CoA; Glycerol 3-phosphate; Hydrogen Ion; LPA(15:0/0:0); NAD; NADH; PA(15:0/16:1(9Z)); Palmitoleyl-CoA; Pentadecanoyl-CoA; Phosphate; TG(15:0/16:1(9Z)/20:4(8Z,11Z,14Z,17Z)); Water